Cell Envelope Biosynthesis in an organism or community that the file does not name
Subsystem of ModelinRefCondition_sl2a6o_c (bgoli/cbmpy-dev), a genome-scale metabolic model of an organism or community that the file does not name. It holds 70 reactions.
The model file names no subsystems; reactions are grouped by the subsystem or pathway that their identifiers have in BiGG, VMH, KEGG or MetaCyc, so a group may be only a fragment of its pathway.

reaction | equation | compartment | EC | gene rule | PMID
GF6PTA: glutamine-fructose-6-phosphate transaminase | L-Glutamine + D-Fructose 6-phosphate => L-Glutamate + D-Glucosamine 6-phosphate | cytosol | 2.6.1.16 | - | -
PGAMT: phosphoglucosamine mutase | D-Glucosamine 1-phosphate <=> D-Glucosamine 6-phosphate | cytosol | 5.4.2.10 | - | -
GLUR: glutamate racemase | D-Glutamate <=> L-Glutamate | cytosol | 5.1.1.3 | - | -
3OAR40: 3-oxoacyl-[acyl-carrier-protein] reductase (n-C4_0) | H+ + Nicotinamide adenine dinucleotide phosphate - reduced + Acetoacetyl-ACP <=> (3R)-3-Hydroxyacyl-[acyl-carrier protein] + Nicotinamide adenine dinucleotide phosphate | cytosol | 1.1.1.100 | - | -
3HAD40: 3-hydroxyacyl-[acyl-carrier-protein] dehydratase (n-C4_0) | (3R)-3-Hydroxyacyl-[acyl-carrier protein] => H2O + But-2-enoyl-[acyl-carrier protein] | cytosol | 4.2.1.58 | - | -
EAR40y: enoyl-[acyl-carrier-protein] reductase (NADPH) (n-C4_0) | H+ + But-2-enoyl-[acyl-carrier protein] + Nicotinamide adenine dinucleotide phosphate - reduced => Nicotinamide adenine dinucleotide phosphate + Butyryl-ACP (n-C4_0ACP) | cytosol | 2.3.1.86 | - | -
3OAS60: 3-oxoacyl-[acyl-carrier-protein] synthase (n-C6_0) | H+ + Malonyl-[acyl-carrier protein] + Butyryl-ACP (n-C4_0ACP) => CO2 + 3-Oxohexanoyl-[acyl-carrier protein] + acyl carrier protein | cytosol | 2.3.1.86 | - | -
3OAR60: 3-oxoacyl-[acyl-carrier-protein] reductase (n-C6_0) | H+ + Nicotinamide adenine dinucleotide phosphate - reduced + 3-Oxohexanoyl-[acyl-carrier protein] <=> (R)-3-Hydroxyhexanoyl-[acyl-carrier protein] + Nicotinamide adenine dinucleotide phosphate | cytosol | 1.1.1.100, 2.3.1.-, 2.3.1.85 | - | -
3HAD60: 3-hydroxyacyl-[acyl-carrier-protein] dehydratase (n-C6_0) | (R)-3-Hydroxyhexanoyl-[acyl-carrier protein] => H2O + trans-Hex-2-enoyl-[acyl-carrier protein] | cytosol | 2.3.1.-, 2.3.1.85, 2.3.1.86 | - | -
EAR60y: enoyl-[acyl-carrier-protein] reductase (NADPH) (n-C6_0) | H+ + trans-Hex-2-enoyl-[acyl-carrier protein] + Nicotinamide adenine dinucleotide phosphate - reduced => Nicotinamide adenine dinucleotide phosphate + Hexanoyl-ACP (n-C6_0ACP) | cytosol | 2.3.1.86 | - | -
3OAS80: 3-oxoacyl-[acyl-carrier-protein] synthase (n-C8_0) | H+ + Malonyl-[acyl-carrier protein] + Hexanoyl-ACP (n-C6_0ACP) => CO2 + 3-Oxooctanoyl-[acyl-carrier protein] + acyl carrier protein | cytosol | 2.3.1.86 | - | -
3OAR80: 3-oxoacyl-[acyl-carrier-protein] reductase (n-C8_0) | H+ + Nicotinamide adenine dinucleotide phosphate - reduced + 3-Oxooctanoyl-[acyl-carrier protein] <=> (R)-3-Hydroxyoctanoyl-[acyl-carrier protein] + Nicotinamide adenine dinucleotide phosphate | cytosol | 1.1.1.100, 2.3.1.-, 2.3.1.85 | - | -
3HAD80: 3-hydroxyacyl-[acyl-carrier-protein] dehydratase (n-C8_0) | (R)-3-Hydroxyoctanoyl-[acyl-carrier protein] => H2O + trans-Oct-2-enoyl-[acyl-carrier protein] | cytosol | 2.3.1.-, 2.3.1.85, 2.3.1.86 | - | -
EAR80y: enoyl-[acyl-carrier-protein] reductase (NADPH) (n-C8_0) | H+ + trans-Oct-2-enoyl-[acyl-carrier protein] + Nicotinamide adenine dinucleotide phosphate - reduced => Nicotinamide adenine dinucleotide phosphate + Octanoyl-ACP (n-C8_0ACP) | cytosol | 2.3.1.86 | - | -
3OAS100: 3-oxoacyl-[acyl-carrier-protein] synthase (n-C10_0) | H+ + Malonyl-[acyl-carrier protein] + Octanoyl-ACP (n-C8_0ACP) => CO2 + 3-Oxodecanoyl-[acyl-carrier protein] + acyl carrier protein | cytosol | 2.3.1.86 | - | -
3OAR100: 3-oxoacyl-[acyl-carrier-protein] reductase (n-C10_0) | H+ + 3-Oxodecanoyl-[acyl-carrier protein] + Nicotinamide adenine dinucleotide phosphate - reduced <=> (R)-3-Hydroxydecanoyl-[acyl-carrier protein] + Nicotinamide adenine dinucleotide phosphate | cytosol | 1.1.1.100, 2.3.1.-, 2.3.1.85 | - | -
3HAD100: 3-hydroxyacyl-[acyl-carrier-protein] dehydratase (n-C10_0) | (R)-3-Hydroxydecanoyl-[acyl-carrier protein] => H2O + trans-Dec-2-enoyl-[acyl-carrier protein] | cytosol | 2.3.1.-, 2.3.1.85, 2.3.1.86 | - | -
EAR100y: enoyl-[acyl-carrier-protein] reductase (NADPH) (n-C10_0) | H+ + trans-Dec-2-enoyl-[acyl-carrier protein] + Nicotinamide adenine dinucleotide phosphate - reduced => Nicotinamide adenine dinucleotide phosphate + Decanoyl-ACP (n-C10_0ACP) | cytosol | 2.3.1.86 | - | -
3OAS120: 3-oxoacyl-[acyl-carrier-protein] synthase (n-C12_0) | H+ + Malonyl-[acyl-carrier protein] + Decanoyl-ACP (n-C10_0ACP) => CO2 + 3-Oxododecanoyl-[acyl-carrier protein] + acyl carrier protein | cytosol | 2.3.1.86 | - | -
3OAR120: 3-oxoacyl-[acyl-carrier-protein] reductase (n-C12_0) | H+ + Nicotinamide adenine dinucleotide phosphate - reduced + 3-Oxododecanoyl-[acyl-carrier protein] <=> (R)-3-Hydroxydodecanoyl-[acyl-carrier protein] + Nicotinamide adenine dinucleotide phosphate | cytosol | 1.1.1.100, 2.3.1.-, 2.3.1.85 | - | -
3HAD120: 3-hydroxyacyl-[acyl-carrier-protein] dehydratase (n-C12_0) | (R)-3-Hydroxydodecanoyl-[acyl-carrier protein] => H2O + trans-Dodec-2-enoyl-[acyl-carrier protein] | cytosol | 2.3.1.-, 2.3.1.85, 2.3.1.86 | - | -
EAR120y: enoyl-[acyl-carrier-protein] reductase (NADPH) (n-C12_0) | H+ + trans-Dodec-2-enoyl-[acyl-carrier protein] + Nicotinamide adenine dinucleotide phosphate - reduced => Nicotinamide adenine dinucleotide phosphate + Dodecanoyl-ACP (n-C12_0ACP) | cytosol | 2.3.1.86 | - | -
3OAS140: 3-oxoacyl-[acyl-carrier-protein] synthase (n-C14_0) | H+ + Malonyl-[acyl-carrier protein] + Dodecanoyl-ACP (n-C12_0ACP) => CO2 + 3-Oxotetradecanoyl-[acyl-carrier protein] + acyl carrier protein | cytosol | 2.3.1.86 | - | -
3OAR140: 3-oxoacyl-[acyl-carrier-protein] reductase (n-C14_0) | H+ + Nicotinamide adenine dinucleotide phosphate - reduced + 3-Oxotetradecanoyl-[acyl-carrier protein] => (R)-3-Hydroxytetradecanoyl-[acyl-carrier protein] + Nicotinamide adenine dinucleotide phosphate | cytosol | 1.1.1.100, 2.3.1.-, 2.3.1.85 | - | -
3HAD140: 3-hydroxyacyl-[acyl-carrier-protein] dehydratase (n-C14_0) | (R)-3-Hydroxytetradecanoyl-[acyl-carrier protein] => H2O + trans-Tetradec-2-enoyl-[acyl-carrier protein] | cytosol | 2.3.1.-, 2.3.1.85, 2.3.1.86 | - | -
EAR140y: enoyl-[acyl-carrier-protein] reductase (NADPH) (n-C14_0) | H+ + trans-Tetradec-2-enoyl-[acyl-carrier protein] + Nicotinamide adenine dinucleotide phosphate - reduced => Nicotinamide adenine dinucleotide phosphate + Myristoyl-ACP (n-C14_0ACP) | cytosol | 2.3.1.86 | - | -
3OAS160: 3-oxoacyl-[acyl-carrier-protein] synthase (n-C16_0) | H+ + Malonyl-[acyl-carrier protein] + Myristoyl-ACP (n-C14_0ACP) => CO2 + 3-Oxohexadecanoyl-[acyl-carrier protein] + acyl carrier protein | cytosol | 2.3.1.86 | - | -
3OAR160: 3-oxoacyl-[acyl-carrier-protein] reductase (n-C16_0) | H+ + Nicotinamide adenine dinucleotide phosphate - reduced + 3-Oxohexadecanoyl-[acyl-carrier protein] <=> R-3-hydroxypalmitoyl-[acyl-carrier protein] + Nicotinamide adenine dinucleotide phosphate | cytosol | 1.1.1.100, 2.3.1.-, 2.3.1.85 | - | -
3HAD160: 3-hydroxyacyl-[acyl-carrier-protein] dehydratase (n-C16_0) | R-3-hydroxypalmitoyl-[acyl-carrier protein] => H2O + trans-Hexadec-2-enoyl-[acyl-carrier protein] | cytosol | 2.3.1.-, 2.3.1.85, 2.3.1.86 | - | -
EAR160y: enoyl-[acyl-carrier-protein] reductase (NADPH) (n-C16_0) | H+ + trans-Hexadec-2-enoyl-[acyl-carrier protein] + Nicotinamide adenine dinucleotide phosphate - reduced => Nicotinamide adenine dinucleotide phosphate + Palmitoyl-ACP (n-C16_0ACP) | cytosol | 1.3.1.10 | - | -
3OAS180: 3-oxoacyl-[acyl-carrier-protein] synthase (n-C18_0) | H+ + Malonyl-[acyl-carrier protein] + Palmitoyl-ACP (n-C16_0ACP) => CO2 + 3-Oxooctadecanoyl-[acyl-carrier protein] + acyl carrier protein | cytosol | 2.3.1.41 | - | -
3OAR180: 3-oxoacyl-[acyl-carrier-protein] reductase (n-C18_0) | H+ + Nicotinamide adenine dinucleotide phosphate - reduced + 3-Oxooctadecanoyl-[acyl-carrier protein] => (R)-3-Hydroxyoctadecanoyl-[acyl-carrier protein] + Nicotinamide adenine dinucleotide phosphate | cytosol | 1.1.1.100 | - | -
3HAD180: 3-hydroxyacyl-[acyl-carrier-protein] dehydratase (n-C18_0) | (R)-3-Hydroxyoctadecanoyl-[acyl-carrier protein] => H2O + trans-octadec-2-enoyl-[acyl-carrier protein] | cytosol | 2.3.1.-, 4.2.1.-, 4.2.1.61 | - | -
EAR180y: enoyl-[acyl-carrier-protein] reductase (NADPH) (n-C18_0) | H+ + trans-octadec-2-enoyl-[acyl-carrier protein] + Nicotinamide adenine dinucleotide phosphate - reduced => Nicotinamide adenine dinucleotide phosphate + Octadecanoyl-ACP (n-C18_0ACP) | cytosol | 1.3.1.10 | - | -
T2DECAI: trans-2-decenoyl-ACP isomerase | trans-Dec-2-enoyl-[acyl-carrier protein] <=> cis-dec-3-enoyl-[acyl-carrier protein] (n-C10_1) | cytosol | - | - | -
3OAS121: 3-oxoacyl-[acyl-carrier-protein] synthase (n-C12_1) | H+ + Malonyl-[acyl-carrier protein] + cis-dec-3-enoyl-[acyl-carrier protein] (n-C10_1) => CO2 + 3-oxo-cis-dodec-5-enoyl-[acyl-carrier protein] + acyl carrier protein | cytosol | 2.3.1.41 | - | -
3OAR121: 3-oxoacyl-[acyl-carrier-protein] reductase (n-C12_1) | H+ + Nicotinamide adenine dinucleotide phosphate - reduced + 3-oxo-cis-dodec-5-enoyl-[acyl-carrier protein] => (R)-3-hydroxy-cis-dodec-5-enoyl-[acyl-carrier protein] + Nicotinamide adenine dinucleotide phosphate | cytosol | 1.1.1.100 | - | -
3HAD121: 3-hydroxyacyl-[acyl-carrier-protein] dehydratase (n-C12_1) | (R)-3-hydroxy-cis-dodec-5-enoyl-[acyl-carrier protein] => H2O + trans-3-cis-5-dodecenoyl-[acyl-carrier protein] | cytosol | 4.2.1.61 | - | -
EAR121y: enoyl-[acyl-carrier-protein] reductase (NADPH) (n-C12_1) | H+ + trans-3-cis-5-dodecenoyl-[acyl-carrier protein] + Nicotinamide adenine dinucleotide phosphate - reduced => Nicotinamide adenine dinucleotide phosphate + cis-dodec-5-enoyl-[acyl-carrier protein] (n-C12_1) | cytosol | 1.3.1.10 | - | -
3OAS141: 3-oxoacyl-[acyl-carrier-protein] synthase (n-C14_1) | H+ + Malonyl-[acyl-carrier protein] + cis-dodec-5-enoyl-[acyl-carrier protein] (n-C12_1) => CO2 + 3-oxo-cis-myristol-7-eoyl-[acyl-carrier protein] + acyl carrier protein | cytosol | 2.3.1.41 | - | -
3OAR141: 3-oxoacyl-[acyl-carrier-protein] reductase (n-C14_1) | H+ + Nicotinamide adenine dinucleotide phosphate - reduced + 3-oxo-cis-myristol-7-eoyl-[acyl-carrier protein] => (R)-3-hydroxy-cis-myristol-7-eoyl-[acyl-carrier protein] + Nicotinamide adenine dinucleotide phosphate | cytosol | 1.1.1.100 | - | -
3HAD141: 3-hydroxyacyl-[acyl-carrier-protein] dehydratase (n-C14_1) | (R)-3-hydroxy-cis-myristol-7-eoyl-[acyl-carrier protein] => H2O + trans-3-cis-7-myristoleoyl-[acyl-carrier protein] | cytosol | 4.2.1.61 | - | -
EAR141y: enoyl-[acyl-carrier-protein] reductase (NADPH) (n-C14_1) | H+ + trans-3-cis-7-myristoleoyl-[acyl-carrier protein] + Nicotinamide adenine dinucleotide phosphate - reduced => Nicotinamide adenine dinucleotide phosphate + cis-tetradec-7-enoyl-[acyl-carrier protein] (n-C14_1) | cytosol | 1.3.1.10 | - | -
3OAS161: 3-oxoacyl-[acyl-carrier-protein] synthase (n-C16_1) | H+ + Malonyl-[acyl-carrier protein] + cis-tetradec-7-enoyl-[acyl-carrier protein] (n-C14_1) => CO2 + 3-oxo-cis-palm-9-eoyl-[acyl-carrier protein] + acyl carrier protein | cytosol | 2.3.1.41 | - | -
3OAR161: 3-oxoacyl-[acyl-carrier-protein] reductase (n-C16_1) | H+ + Nicotinamide adenine dinucleotide phosphate - reduced + 3-oxo-cis-palm-9-eoyl-[acyl-carrier protein] => (R)-3-hydroxy-cis-palm-9-eoyl-[acyl-carrier protein] + Nicotinamide adenine dinucleotide phosphate | cytosol | 1.1.1.100 | - | -
3HAD161: 3-hydroxyacyl-[acyl-carrier-protein] dehydratase (n-C16_1) | (R)-3-hydroxy-cis-palm-9-eoyl-[acyl-carrier protein] => H2O + trans-3-cis-9-palmitoleoyl-[acyl-carrier protein] | cytosol | 4.2.1.61 | - | -
EAR161y: enoyl-[acyl-carrier-protein] reductase (NADPH) (n-C16_1) | H+ + trans-3-cis-9-palmitoleoyl-[acyl-carrier protein] + Nicotinamide adenine dinucleotide phosphate - reduced => Nicotinamide adenine dinucleotide phosphate + cis-hexadec-9-enoyl-[acyl-carrier protein] (n-C16_1) | cytosol | 1.3.1.10 | - | -
3OAS181: 3-oxoacyl-[acyl-carrier-protein] synthase (n-C18_1) | H+ + Malonyl-[acyl-carrier protein] + cis-hexadec-9-enoyl-[acyl-carrier protein] (n-C16_1) => CO2 + 3-oxo-cis-vacc-11-enoyl-[acyl-carrier protein] + acyl carrier protein | cytosol | 2.3.1.179 | - | -
3OAR181: 3-oxoacyl-[acyl-carrier-protein] reductase (n-C18_1) | H+ + Nicotinamide adenine dinucleotide phosphate - reduced + 3-oxo-cis-vacc-11-enoyl-[acyl-carrier protein] => (R)-3-hydroxy-cis-vacc-11-enoyl-[acyl-carrier protein] + Nicotinamide adenine dinucleotide phosphate | cytosol | 1.1.1.100 | - | -
3HAD181: 3-hydroxyacyl-[acyl-carrier-protein] dehydratase (n-C18_1) | (R)-3-hydroxy-cis-vacc-11-enoyl-[acyl-carrier protein] => H2O + trans-3-cis-11-vacceoyl-[acyl-carrier protein] | cytosol | 4.2.1.61 | - | -
EAR181y: enoyl-[acyl-carrier-protein] reductase (NADPH) (n-C18_1) | H+ + trans-3-cis-11-vacceoyl-[acyl-carrier protein] + Nicotinamide adenine dinucleotide phosphate - reduced => Nicotinamide adenine dinucleotide phosphate + cis-octadec-11-enoyl-[acyl-carrier protein] (n-C18_1) | cytosol | 1.3.1.10 | - | -
ALAALAr: D-alanine-D-alanine ligase (reversible) | ATP + 2 D-Alanine <=> ADP + H+ + Phosphate + D-Alanyl-D-alanine | cytosol | 6.3.2.4 | - | -
UGMDDS: UDP-N-acetylmuramoyl-L-alanyl-D-glutamyl-meso-2,6-diaminopimeloyl-D-alanyl-D-alanine synthetase | ATP + D-Alanyl-D-alanine + UDP-N-acetylmuramoyl-L-alanyl-D-gamma-glutamyl-meso-2,6-diaminopimelate => ADP + H+ + Phosphate + UDP-N-acetylmuramoyl-L-alanyl-D-glutamyl-meso-2,6-diaminopimeloyl-D-alanyl-D-alanine | cytosol | 6.3.2.10 | - | -
PAPPT3: phospho-N-acetylmuramoyl-pentapeptide-transferase (meso-2,6-diaminopimelate) | Undecaprenyl phosphate + UDP-N-acetylmuramoyl-L-alanyl-D-glutamyl-meso-2,6-diaminopimeloyl-D-alanyl-D-alanine => UMP + Undecaprenyl-diphospho-N-acetylmuramoyl-L-alanyl-D-glutamyl-meso-2,6-diaminopimeloyl-D-alanyl-D-alanine | cytosol | 2.7.8.13 | - | -
UAGPT3: UDP-N-acetylglucosamine-N-acetylmuramyl-(pentapeptide)pyrophosphoryl-undecaprenol N-acetylglucosamine transferase | Undecaprenyl-diphospho-N-acetylmuramoyl-L-alanyl-D-glutamyl-meso-2,6-diaminopimeloyl-D-alanyl-D-alanine + UDP-N-acetyl-D-glucosamine => H+ + UDP + Undecaprenyl-diphospho-N-acetylmuramoyl-(N-acetylglucosamine)-L-ala-D-glu-meso-2,6-diaminopimeloyl-D-ala-D-ala | cytosol | 2.4.1.227 | - | -
MAN1PT2: mannose-1-phosphate guanylyltransferase(GDP) | H+ + GDP + D-Mannose 1-phosphate => Phosphate + GDP-D-mannose | cytosol | 2.7.7.22 | - | -
GMAND: GDP-D-mannose dehydratase | GDP-D-mannose => H2O + GDP-4-dehydro-6-deoxy-D-mannose | cytosol | 4.2.1.47 | - | -
UDCPDP: undecaprenyl-diphosphatase | H2O + Undecaprenyl diphosphate => H+ + Phosphate + Undecaprenyl phosphate | cytosol | - | - | -
G1PTT: glucose-1-phosphate thymidylyltransferase | H+ + dTTP + D-Glucose 1-phosphate => Diphosphate + dTDPglucose | cytosol | 2.7.7.24 | - | -
TDPGDH: dTDPglucose 4,6-dehydratase | dTDPglucose => H2O + dTDP-4-dehydro-6-deoxy-D-glucose | cytosol | 4.2.1.46 | - | -
TDPDRE: dTDP-4-dehydrorhamnose 3,5-epimerase | dTDP-4-dehydro-6-deoxy-D-glucose => dTDP-4-dehydro-6-deoxy-L-mannose | cytosol | 5.1.3.13 | - | -
TDPDRR: dTDP-4-dehydrorhamnose reductase | H+ + Nicotinamide adenine dinucleotide phosphate - reduced + dTDP-4-dehydro-6-deoxy-L-mannose => Nicotinamide adenine dinucleotide phosphate + dTDP-L-rhamnose | cytosol | 1.1.1.133 | - | -
MI1PP: myo-inositol 1-phosphatase | H2O + 1D-myo-Inositol 1-phosphate => Phosphate + myo-Inositol | cytosol | 3.1.3.25 | - | -
G1PACT: glucosamine-1-phosphate N-acetyltransferase | Acetyl-CoA + D-Glucosamine 1-phosphate => H+ + Coenzyme A + N-Acetyl-D-glucosamine 1-phosphate | cytosol | 2.3.1.157, 2.3.1.4 | - | -
UAGDP: UDP-N-acetylglucosamine diphosphorylase | H+ + UTP + N-Acetyl-D-glucosamine 1-phosphate => Diphosphate + UDP-N-acetyl-D-glucosamine | cytosol | 2.7.7.23 | - | -
UAGCVT: UDP-N-acetylglucosamine 1-carboxyvinyltransferase | Phosphoenolpyruvate + UDP-N-acetyl-D-glucosamine => Phosphate + UDP-N-acetyl-3-O-(1-carboxyvinyl)-D-glucosamine | cytosol | 2.5.1.7 | - | -
UAPGR: UDP-N-acetylenolpyruvoylglucosamine reductase | H+ + Nicotinamide adenine dinucleotide phosphate - reduced + UDP-N-acetyl-3-O-(1-carboxyvinyl)-D-glucosamine => Nicotinamide adenine dinucleotide phosphate + UDP-N-acetylmuramate | cytosol | 1.3.1.98 | - | -
UAMAS: UDP-N-acetylmuramoyl-L-alanine synthetase | ATP + L-Alanine + UDP-N-acetylmuramate => ADP + H+ + Phosphate + UDP-N-acetylmuramoyl-L-alanine | cytosol | 6.3.2.8 | - | -
UAMAGS: UDP-N-acetylmuramoyl-L-alanyl-D-glutamate synthetase | ATP + D-Glutamate + UDP-N-acetylmuramoyl-L-alanine => ADP + H+ + Phosphate + UDP-N-acetylmuramoyl-L-alanyl-D-glutamate | cytosol | 6.3.2.9 | - | -
UAAGDS: UDP-N-acetylmuramoyl-L-alanyl-D-glutamyl-meso-2,6-diaminopimelate synthetase | ATP + meso-2,6-Diaminoheptanedioate + UDP-N-acetylmuramoyl-L-alanyl-D-glutamate => ADP + H+ + Phosphate + UDP-N-acetylmuramoyl-L-alanyl-D-gamma-glutamyl-meso-2,6-diaminopimelate | cytosol | 6.3.2.13 | - | -